One subsystem of TBhypo3838_SEED_model (celawson87/reverseEcology), a genome-scale metabolic model of an organism or community that the file does not name: 3 reactions and 3 genes.
The model file names no subsystems; reactions are grouped by the subsystem or pathway that their identifiers have in BiGG, VMH, KEGG or MetaCyc, so a group may be only a fragment of its pathway.

1. 1,4-beta-D-Glucan glucohydrolase, EC 3.2.1.21
   H2O + CELB => 2 D-Glucose  (cytosol_0)
   Genes: TBhypo3838_CDS_68

2. beta-D-Glucoside glucohydrolase, EC 3.2.1.21
   H2O + CELB => 2 beta-D-Glucose  (cytosol_0)
   Genes: TBhypo3838_CDS_68

3. Sucrose 6-phosphate fructohydrolase, EC 3.2.1.26
   6-Phosphosucrose + H2O <=> D-glucose-6-phosphate + D-Fructose  (cytosol_0)
   Genes: TBhypo3838_CDS_205 or TBhypo3838_CDS_204

Subsystem: Starch and sucrose metabolism